# Biosynthesis of amino acids - Macadamia integrifolia (macadamia nut)
KEGG pathway ming01230
Organism: Macadamia integrifolia (macadamia nut) (Eukaryotes > Plants > Eudicots > Protea family)
The steps and any description are KEGG's general ones. This genome's genes are matched to them by orthology.
Class: Pathway map

This map presents a modular architecture of the biosynthesis pathways of twenty amino acids, which may be viewed as consisting of the core part and its extensions. The core part is the KEGG module for conversion of three-carbon compounds from glyceraldehyde-3P to pyruvate, together with the pathways around serine and glycine. This KEGG module is the most conserved one in the KEGG MODULE database and is found in almost all the completely sequenced genomes. The extensions are the pathways containing the reaction modules RM001, RM033, RM032, and RM002 for biosynthesis of branched-chain amino acids (left) and basic amino acids (bottom), and the pathways for biosynthesis of histidine and aromatic amino acids (top right). It is interesting to note that the so-called essential amino acids that cannot be synthesized in human and other organisms generally appear in these extensions. Furthermore, the bottom extension of basic amino acids appears to be most divergent containing multiple pathways for lysine biosynthesis and multiple gene sets for arginine biosynthesis.

[Valine/isoleucine biosynthesis, pyruvate => valine / 2-oxobutanoate => isoleucine (module M00019, complete in this genome)]
1) Pyruvate => (S)-2-Acetolactate. (S)-2-Acetolactate + CO2 <=> 2 Pyruvate (R00226, EC 2.2.1.6). Catalysed by acetolactate synthase I/II/III large subunit: 122069232, 122079464; acetolactate synthase I/III small subunit: 122085247.
2) (S)-2-Acetolactate <=> 3-Hydroxy-3-methyl-2-oxobutanoic acid (R05071, EC 1.1.1.86). Catalysed by ketol-acid reductoisomerase: 122058669, 122094170.
3) 3-Hydroxy-3-methyl-2-oxobutanoic acid => (R)-2,3-Dihydroxy-3-methylbutanoate. (R)-2,3-Dihydroxy-3-methylbutanoate + NADP+ <=> 3-Hydroxy-3-methyl-2-oxobutanoic acid + NADPH + H+ (R04440, EC 1.1.1.86). Catalysed by ketol-acid reductoisomerase: 122058669, 122094170.
* Alternative to steps 2-3: (S)-2-Acetolactate => (R)-2,3-Dihydroxy-3-methylbutanoate. (R)-2,3-Dihydroxy-3-methylbutanoate + NADP+ <=> (S)-2-Acetolactate + NADPH + H+ (R04439, EC 1.1.1.86). Catalysed by ketol-acid reductoisomerase: 122058669, 122094170.
4) (R)-2,3-Dihydroxy-3-methylbutanoate => 3-Methyl-2-oxobutanoic acid. (R)-2,3-Dihydroxy-3-methylbutanoate <=> 3-Methyl-2-oxobutanoic acid + H2O (R04441, EC 4.2.1.9). Catalysed by dihydroxy-acid dehydratase: 122059748, 122090473.
5) 3-Methyl-2-oxobutanoic acid <=> L-Valine. L-Valine + 2-Oxoglutarate <=> 3-Methyl-2-oxobutanoic acid + L-Glutamate (R01214, EC 2.6.1.42). Catalysed by branched-chain amino acid aminotransferase: 122065004, 122066127, 122071864, 122087601.
6) New starting compound: 2-Oxobutanoate => (S)-2-Aceto-2-hydroxybutanoate. Pyruvate + 2-Oxobutanoate <=> (S)-2-Aceto-2-hydroxybutanoate + CO2 (R08648, EC 2.2.1.6). Catalysed by acetolactate synthase I/II/III large subunit: 122069232, 122079464; acetolactate synthase I/III small subunit: 122085247.
7) (S)-2-Aceto-2-hydroxybutanoate <=> (R)-3-Hydroxy-3-methyl-2-oxopentanoate (R05069, EC 1.1.1.86). Catalysed by ketol-acid reductoisomerase: 122058669, 122094170.
8) (R)-3-Hydroxy-3-methyl-2-oxopentanoate => (R)-2,3-Dihydroxy-3-methylpentanoate. (R)-2,3-Dihydroxy-3-methylpentanoate + NADP+ <=> (R)-3-Hydroxy-3-methyl-2-oxopentanoate + NADPH + H+ (R05068, EC 1.1.1.86). Catalysed by ketol-acid reductoisomerase: 122058669, 122094170.
9) (R)-2,3-Dihydroxy-3-methylpentanoate => (S)-3-Methyl-2-oxopentanoic acid. (R)-2,3-Dihydroxy-3-methylpentanoate <=> (S)-3-Methyl-2-oxopentanoic acid + H2O (R05070, EC 4.2.1.9). Catalysed by dihydroxy-acid dehydratase: 122059748, 122090473.
10) (S)-3-Methyl-2-oxopentanoic acid <=> L-Isoleucine. L-Isoleucine + 2-Oxoglutarate <=> (S)-3-Methyl-2-oxopentanoic acid + L-Glutamate (R02199, EC 2.6.1.42). Catalysed by branched-chain amino acid aminotransferase: 122065004, 122066127, 122071864, 122087601.

[Lysine biosynthesis, DAP aminotransferase pathway, aspartate => lysine (module M00527, complete in this genome)]
1) L-Aspartate => 4-Phospho-L-aspartate. ATP + L-Aspartate <=> ADP + 4-Phospho-L-aspartate (R00480, EC 2.7.2.4). Catalysed by aspartate kinase: 122079537, 122080393; bifunctional aspartokinase / homoserine dehydrogenase 1: 122076938.
2) 4-Phospho-L-aspartate => L-Aspartate 4-semialdehyde. L-Aspartate 4-semialdehyde + Orthophosphate + NADP+ <=> 4-Phospho-L-aspartate + NADPH + H+ (R02291, EC 1.2.1.11). Catalysed by aspartate-semialdehyde dehydrogenase: 122077062, 122078422.
3) L-Aspartate 4-semialdehyde => (2S,4S)-4-Hydroxy-2,3,4,5-tetrahydrodipicolinate. L-Aspartate 4-semialdehyde + Pyruvate <=> (2S,4S)-4-Hydroxy-2,3,4,5-tetrahydrodipicolinate + H2O (R10147, EC 4.3.3.7). Catalysed by 4-hydroxy-tetrahydrodipicolinate synthase: 122069661.
4) (2S,4S)-4-Hydroxy-2,3,4,5-tetrahydrodipicolinate => 2,3,4,5-Tetrahydrodipicolinate. 2,3,4,5-Tetrahydrodipicolinate + NAD+ + H2O <=> (2S,4S)-4-Hydroxy-2,3,4,5-tetrahydrodipicolinate + NADH + H+ (R04198, EC 1.17.1.8). Catalysed by 4-hydroxy-tetrahydrodipicolinate reductase: 122079496, 122093689. Alternatively: 2,3,4,5-Tetrahydrodipicolinate + NADP+ + H2O <=> (2S,4S)-4-Hydroxy-2,3,4,5-tetrahydrodipicolinate + NADPH + H+ (R04199, EC 1.17.1.8). Catalysed by 4-hydroxy-tetrahydrodipicolinate reductase: 122079496, 122093689.
5) 2,3,4,5-Tetrahydrodipicolinate => LL-2,6-Diaminoheptanedioate. LL-2,6-Diaminoheptanedioate + 2-Oxoglutarate <=> 2,3,4,5-Tetrahydrodipicolinate + L-Glutamate + H2O (R07613, EC 2.6.1.83). Catalysed by LL-diaminopimelate aminotransferase: 122067839, 122072967, 122079862.
6) LL-2,6-Diaminoheptanedioate <=> meso-2,6-Diaminoheptanedioate (R02735, EC 5.1.1.7). Catalysed by diaminopimelate epimerase: 122057961, 122091515.
7) meso-2,6-Diaminoheptanedioate => L-Lysine. meso-2,6-Diaminoheptanedioate <=> L-Lysine + CO2 (R00451, EC 4.1.1.20). Catalysed by diaminopimelate decarboxylase: 122063091, 122075119.

[Histidine biosynthesis, PRPP => histidine (module M00026, complete in this genome)]
1) 5-Phospho-alpha-D-ribose 1-diphosphate => 1-(5-Phospho-D-ribosyl)-ATP. 1-(5-Phospho-D-ribosyl)-ATP + Diphosphate <=> ATP + 5-Phospho-alpha-D-ribose 1-diphosphate (R01071, EC 2.4.2.17). Catalysed by ATP phosphoribosyltransferase: 122080035, 122090497.
2) 1-(5-Phospho-D-ribosyl)-ATP => Phosphoribosyl-AMP. 1-(5-Phospho-D-ribosyl)-ATP + H2O <=> Phosphoribosyl-AMP + Diphosphate (R04035, EC 3.6.1.31). Catalysed by phosphoribosyl-AMP cyclohydrolase / phosphoribosyl-ATP pyrophosphohydrolase: 122066053, 122093268.
3) Phosphoribosyl-AMP => 5-(5-Phospho-D-ribosylaminoformimino)-1-(5-phosphoribosyl)-imidazole-4-carboxamide. Phosphoribosyl-AMP + H2O <=> 5-(5-Phospho-D-ribosylaminoformimino)-1-(5-phosphoribosyl)-imidazole-4-carboxamide (R04037, EC 3.5.4.19). Catalysed by phosphoribosyl-AMP cyclohydrolase / phosphoribosyl-ATP pyrophosphohydrolase: 122066053, 122093268.
4) 5-(5-Phospho-D-ribosylaminoformimino)-1-(5-phosphoribosyl)-imidazole-4-carboxamide <=> N-(5'-Phospho-D-1'-ribulosylformimino)-5-amino-1-(5''-phospho-D-ribosyl)-4-imidazolecarboxamide (R04640, EC 5.3.1.16). Catalysed by phosphoribosylformimino-5-aminoimidazole carboxamide ribotide isomerase: 122058460.
5) N-(5'-Phospho-D-1'-ribulosylformimino)-5-amino-1-(5''-phospho-D-ribosyl)-4-imidazolecarboxamide => D-erythro-1-(Imidazol-4-yl)glycerol 3-phosphate. N-(5'-Phospho-D-1'-ribulosylformimino)-5-amino-1-(5''-phospho-D-ribosyl)-4-imidazolecarboxamide + L-Glutamine <=> D-erythro-1-(Imidazol-4-yl)glycerol 3-phosphate + 1-(5'-Phosphoribosyl)-5-amino-4-imidazolecarboxamide + L-Glutamate (R04558, EC 4.3.2.10). Catalysed by imidazole glycerol-phosphate synthase: 122066947.
6) D-erythro-1-(Imidazol-4-yl)glycerol 3-phosphate => 3-(Imidazol-4-yl)-2-oxopropyl phosphate. D-erythro-1-(Imidazol-4-yl)glycerol 3-phosphate <=> 3-(Imidazol-4-yl)-2-oxopropyl phosphate + H2O (R03457, EC 4.2.1.19). Catalysed by imidazoleglycerol-phosphate dehydratase: 122062953, 122091827.
7) 3-(Imidazol-4-yl)-2-oxopropyl phosphate => L-Histidinol phosphate. L-Histidinol phosphate + 2-Oxoglutarate <=> 3-(Imidazol-4-yl)-2-oxopropyl phosphate + L-Glutamate (R03243, EC 2.6.1.9). Catalysed by histidinol-phosphate aminotransferase: 122074954.
8) L-Histidinol phosphate => L-Histidinol. L-Histidinol phosphate + H2O <=> L-Histidinol + Orthophosphate (R03013, EC 3.1.3.15). Catalysed by inositol-phosphate phosphatase / L-galactose 1-phosphate phosphatase / histidinol-phosphatase: 122072599, 122091979.
9) L-Histidinol => L-Histidinal. L-Histidinol + NAD+ <=> L-Histidinal + NADH + H+ (R03012, EC 1.1.1.23). Catalysed by histidinol dehydrogenase: 122079880.
10) L-Histidinal => L-Histidine. L-Histidinal + H2O + NAD+ <=> L-Histidine + NADH + H+ (R01163, EC 1.1.1.23). Catalysed by histidinol dehydrogenase: 122079880.

[Methionine biosynthesis, aspartate => homoserine => methionine (module M00017, complete in this genome)]
1) L-Aspartate => 4-Phospho-L-aspartate. Reaction R00480 (122079537, 122080393, 122076938), as in step 1 of module M00527.
2) 4-Phospho-L-aspartate => L-Aspartate 4-semialdehyde. Reaction R02291 (122077062, 122078422), as in step 2 of module M00527.
3) L-Aspartate 4-semialdehyde => L-Homoserine. L-Homoserine + NAD+ <=> L-Aspartate 4-semialdehyde + NADH + H+ (R01773, EC 1.1.1.3). Catalysed by bifunctional aspartokinase / homoserine dehydrogenase 1: 122076938. Alternatively: L-Homoserine + NADP+ <=> L-Aspartate 4-semialdehyde + NADPH + H+ (R01775, EC 1.1.1.3). Catalysed by bifunctional aspartokinase / homoserine dehydrogenase 1: 122076938.
4) L-Homoserine => O-Succinyl-L-homoserine. Reaction R01777. No gene is listed for this step.
5) O-Succinyl-L-homoserine => L-Cystathionine. O-Succinyl-L-homoserine + L-Cysteine <=> L-Cystathionine + Succinate (R03260, EC 2.5.1.48). Catalysed by cystathionine gamma-synthase: 122064687, 122076661.
6) From the product of step 3: L-Homoserine => O-Phospho-L-homoserine. ATP + L-Homoserine <=> ADP + O-Phospho-L-homoserine (R01771, EC 2.7.1.39). Catalysed by homoserine kinase: 122077165, 122077411.
7) O-Phospho-L-homoserine => L-Cystathionine. O-Phospho-L-homoserine + L-Cysteine <=> L-Cystathionine + Orthophosphate (R13363, EC 2.5.1.160). Catalysed by plant cystathionine gamma-synthase: 122064687, 122076661.
8) L-Cystathionine => L-Homocysteine. L-Cystathionine + H2O <=> L-Homocysteine + Ammonia + Pyruvate (R01286, EC 4.4.1.13). Catalysed by cysteine-S-conjugate beta-lyase: 122080917.
9) L-Homocysteine => L-Methionine. 5-Methyltetrahydropteroyltri-L-glutamate + L-Homocysteine <=> Tetrahydropteroyltri-L-glutamate + L-Methionine (R04405, EC 2.1.1.14). Catalysed by 5-methyltetrahydropteroyltriglutamate--homocysteine methyltransferase: 122070211, 122087023.

[Shikimate pathway, phosphoenolpyruvate + erythrose-4P => chorismate (module M00022, complete in this genome)]
1) Phosphoenolpyruvate + D-Erythrose 4-phosphate => 2-Dehydro-3-deoxy-D-arabino-heptonate 7-phosphate. Phosphoenolpyruvate + D-Erythrose 4-phosphate + H2O <=> 2-Dehydro-3-deoxy-D-arabino-heptonate 7-phosphate + Orthophosphate (R01826, EC 2.5.1.54). Catalysed by 3-deoxy-7-phosphoheptulonate synthase: 122062799, 122064040, 122073816.
2) 2-Dehydro-3-deoxy-D-arabino-heptonate 7-phosphate => 3-Dehydroquinate. 2-Dehydro-3-deoxy-D-arabino-heptonate 7-phosphate <=> 3-Dehydroquinate + Orthophosphate (R03083, EC 4.2.3.4). Catalysed by 3-dehydroquinate synthase: 122058785, 122069951, 122074519.
3) 3-Dehydroquinate => 3-Dehydroshikimate. 3-Dehydroquinate <=> 3-Dehydroshikimate + H2O (R03084, EC 4.2.1.10). Catalysed by 3-dehydroquinate dehydratase / shikimate dehydrogenase: 122087892, 122088435, 122091119, 122091120.
4) 3-Dehydroshikimate => Shikimate. Shikimate + NADP+ <=> 3-Dehydroshikimate + NADPH + H+ (R02413, EC 1.1.1.25). Catalysed by 3-dehydroquinate dehydratase / shikimate dehydrogenase: 122087892, 122088435, 122091119, 122091120.
5) Shikimate => Shikimate 3-phosphate. ATP + Shikimate <=> ADP + Shikimate 3-phosphate (R02412, EC 2.7.1.71). Catalysed by shikimate kinase: 122069612, 122073039.
6) Shikimate 3-phosphate => 5-O-(1-Carboxyvinyl)-3-phosphoshikimate. Phosphoenolpyruvate + Shikimate 3-phosphate <=> Orthophosphate + 5-O-(1-Carboxyvinyl)-3-phosphoshikimate (R03460, EC 2.5.1.19). Catalysed by 3-phosphoshikimate 1-carboxyvinyltransferase: 122080626, 122089350.
7) 5-O-(1-Carboxyvinyl)-3-phosphoshikimate => Chorismate. 5-O-(1-Carboxyvinyl)-3-phosphoshikimate <=> Chorismate + Orthophosphate (R01714, EC 4.2.3.5). Catalysed by chorismate synthase: 122057874.

[Tryptophan biosynthesis, chorismate => tryptophan (module M00023, complete in this genome)]
1) Chorismate => Anthranilate. Chorismate + Ammonia <=> Anthranilate + Pyruvate + H2O (R00985, EC 4.1.3.27). Catalysed by anthranilate synthase component I: 122057517, 122058188, 122090759; anthranilate synthase component II: 122060537, 122079319. Alternatively: Chorismate + L-Glutamine <=> Anthranilate + Pyruvate + L-Glutamate (R00986, EC 4.1.3.27). Catalysed by anthranilate synthase component I: 122057517, 122058188, 122090759; anthranilate synthase component II: 122060537, 122079319.
2) Anthranilate => N-(5-Phospho-D-ribosyl)anthranilate. N-(5-Phospho-D-ribosyl)anthranilate + Diphosphate <=> Anthranilate + 5-Phospho-alpha-D-ribose 1-diphosphate (R01073, EC 2.4.2.18). Catalysed by anthranilate phosphoribosyltransferase: 122059938, 122075991, 122075993, 122080031.
3) N-(5-Phospho-D-ribosyl)anthranilate <=> 1-(2-Carboxyphenylamino)-1-deoxy-D-ribulose 5-phosphate (R03509, EC 5.3.1.24). Catalysed by phosphoribosylanthranilate isomerase: 122088559.
4) 1-(2-Carboxyphenylamino)-1-deoxy-D-ribulose 5-phosphate => Indoleglycerol phosphate. 1-(2-Carboxyphenylamino)-1-deoxy-D-ribulose 5-phosphate <=> Indoleglycerol phosphate + CO2 + H2O (R03508, EC 4.1.1.48). Catalysed by indole-3-glycerol phosphate synthase: 122074548, 122094416.
5) Indoleglycerol phosphate => L-Tryptophan. L-Serine + Indoleglycerol phosphate <=> L-Tryptophan + D-Glyceraldehyde 3-phosphate + H2O (R02722, EC 4.2.1.20). Catalysed by tryptophan synthase alpha chain: 122061071, 122061598; tryptophan synthase beta chain: 122059418, 122069197, 122078511; tryptophan synthase beta chain: 122081208.

[Ornithine biosynthesis, glutamate => ornithine (module M00028, complete in this genome)]
1) L-Glutamate => N-Acetyl-L-glutamate. Acetyl-CoA + L-Glutamate <=> CoA + N-Acetyl-L-glutamate (R00259, EC 2.3.1.1). Catalysed by glutamate N-acetyltransferase / amino-acid N-acetyltransferase: 122087172; amino-acid N-acetyltransferase: 122084306, 122084363.
2) N-Acetyl-L-glutamate => N-Acetyl-L-glutamate 5-phosphate. ATP + N-Acetyl-L-glutamate <=> ADP + N-Acetyl-L-glutamate 5-phosphate (R02649, EC 2.7.2.8). Catalysed by acetylglutamate kinase: 122057418, 122080163.
3) N-Acetyl-L-glutamate 5-phosphate => N-Acetyl-L-glutamate 5-semialdehyde. N-Acetyl-L-glutamate 5-semialdehyde + Orthophosphate + NADP+ <=> N-Acetyl-L-glutamate 5-phosphate + NADPH + H+ (R03443, EC 1.2.1.38). Catalysed by N-acetyl-gamma-glutamyl-phosphate reductase: 122073322, 122083845.
4) N-Acetyl-L-glutamate 5-semialdehyde => N-Acetylornithine. N-Acetylornithine + 2-Oxoglutarate <=> N-Acetyl-L-glutamate 5-semialdehyde + L-Glutamate (R02283, EC 2.6.1.11). Catalysed by acetylornithine aminotransferase: 122058891, 122094010.
5) N-Acetylornithine => L-Ornithine. N-Acetylornithine + H2O <=> Acetate + L-Ornithine (R00669, EC 3.5.1.14, 3.5.1.16). Catalysed by acetylornithine deacetylase: 122069294, 122073147; aminoacylase: 122073972, 122073974, 122075255, 122084700. Alternatively: N-Acetylornithine + L-Glutamate <=> L-Ornithine + N-Acetyl-L-glutamate (R02282, EC 2.3.1.35). Catalysed by glutamate N-acetyltransferase / amino-acid N-acetyltransferase: 122087172.

[Glycolysis, core module involving three-carbon compounds (module M00002, complete in this genome)]
1) Glycerone phosphate <=> D-Glyceraldehyde 3-phosphate. D-Glyceraldehyde 3-phosphate <=> Glycerone phosphate (R01015, EC 5.3.1.1). Catalysed by triosephosphate isomerase (TIM): 122057238, 122074108, 122087648.
2) D-Glyceraldehyde 3-phosphate <=> 3-Phospho-D-glyceroyl phosphate. D-Glyceraldehyde 3-phosphate + Orthophosphate + NAD+ <=> 3-Phospho-D-glyceroyl phosphate + NADH + H+ (R01061, EC 1.2.1.12). Catalysed by glyceraldehyde 3-phosphate dehydrogenase (phosphorylating): 122060012, 122077035, 122082667, 122089453.
3) 3-Phospho-D-glyceroyl phosphate <=> 3-Phospho-D-glycerate. ATP + 3-Phospho-D-glycerate <=> ADP + 3-Phospho-D-glyceroyl phosphate (R01512, EC 2.7.2.3). Catalysed by phosphoglycerate kinase: 122070477, 122070485, 122072791, 122077022, 122077249.
4) 3-Phospho-D-glycerate <=> 2-Phospho-D-glycerate. 2-Phospho-D-glycerate <=> 3-Phospho-D-glycerate (R01518, EC 5.4.2.11, 5.4.2.12). Catalysed by 2,3-bisphosphoglycerate-dependent phosphoglycerate mutase: 122073949, 122088231; 2,3-bisphosphoglycerate-independent phosphoglycerate mutase: 122057844; 2,3-bisphosphoglycerate-dependent phosphoglycerate mutase: 122072739.
5) 2-Phospho-D-glycerate <=> Phosphoenolpyruvate. 2-Phospho-D-glycerate <=> Phosphoenolpyruvate + H2O (R00658, EC 4.2.1.11). Catalysed by enolase 1/2/3: 122062365, 122071547, 122079421, 122079848, 122085954, 122089838.
6) Phosphoenolpyruvate => Pyruvate. ATP + Pyruvate <=> ADP + Phosphoenolpyruvate (R00200, EC 2.7.1.40). Catalysed by pyruvate kinase: 122058003, 122061900, 122062062, 122072307, 122077996, 122079294, 122080890, 122081904, 122084041, 122088569, 122089500, 122089614, 122089822, 122091676.

[Pentose phosphate pathway, non-oxidative phase, fructose-6P => ribose-5P (module M00007, complete in this genome)]
1) D-Fructose 6-phosphate + D-Glyceraldehyde 3-phosphate <=> D-Erythrose 4-phosphate + D-Xylulose 5-phosphate (R01067, EC 2.2.1.1). Catalysed by transketolase: 122057655, 122081854, 122089392, 122091121.
2) D-Erythrose 4-phosphate + D-Fructose 6-phosphate <=> Sedoheptulose 7-phosphate + D-Glyceraldehyde 3-phosphate. Sedoheptulose 7-phosphate + D-Glyceraldehyde 3-phosphate <=> D-Erythrose 4-phosphate + D-Fructose 6-phosphate (R08575, EC 2.2.1.2). Catalysed by transaldolase: 122075749, 122080105, 122087114.
3) Sedoheptulose 7-phosphate + D-Glyceraldehyde 3-phosphate <=> D-Ribose 5-phosphate + D-Xylulose 5-phosphate (R01641, EC 2.2.1.1). Catalysed by transketolase: 122057655, 122081854, 122089392, 122091121.
4) D-Xylulose 5-phosphate <=> D-Ribulose 5-phosphate. D-Ribulose 5-phosphate <=> D-Xylulose 5-phosphate (R01529, EC 5.1.3.1). Catalysed by ribulose-phosphate 3-epimerase: 122075329, 122090347.
5) D-Ribulose 5-phosphate <=> D-Ribose 5-phosphate. D-Ribose 5-phosphate <=> D-Ribulose 5-phosphate (R01056, EC 5.3.1.6). Catalysed by ribose 5-phosphate isomerase A: 122069309, 122075891, 122078424, 122080010, 122084135, 122090728, 122090753.

[Citrate cycle, first carbon oxidation, oxaloacetate => 2-oxoglutarate (module M00010, complete in this genome)]
1) Oxaloacetate + Acetyl-CoA => Citrate. Citrate + CoA <=> Acetyl-CoA + H2O + Oxaloacetate (R00351, EC 2.3.3.1). Catalysed by citrate synthase: 122061916, 122069699.
2) Citrate => Isocitrate. Citrate <=> cis-Aconitate + H2O (R01325, EC 4.2.1.3). Catalysed by aconitate hydratase: 122080902, 122088916, 122094119. Then: Isocitrate <=> cis-Aconitate + H2O (R01900, EC 4.2.1.3). Catalysed by aconitate hydratase: 122080902, 122088916, 122094119. Alternatively: Citrate <=> Isocitrate (R01324, EC 4.2.1.3). Catalysed by aconitate hydratase: 122080902, 122088916, 122094119.
3) Isocitrate => 2-Oxoglutarate. Isocitrate + NADP+ <=> Oxalosuccinate + NADPH + H+ (R01899, EC 1.1.1.42). Catalysed by isocitrate dehydrogenase: 122080027, 122089123. Then: Oxalosuccinate <=> 2-Oxoglutarate + CO2 (R00268, EC 1.1.1.42). Catalysed by isocitrate dehydrogenase: 122080027, 122089123. Alternatively: Isocitrate + NADP+ <=> 2-Oxoglutarate + CO2 + NADPH + H+ (R00267, EC 1.1.1.42). Catalysed by isocitrate dehydrogenase: 122080027, 122089123. Alternatively: Isocitrate + NAD+ <=> 2-Oxoglutarate + CO2 + NADH + H+ (R00709, EC 1.1.1.41). Catalysed by isocitrate dehydrogenase (NAD+): 122062451, 122087641, 122089084, 122094688.

[Phenylalanine biosynthesis, chorismate => arogenate => phenylalanine (module M00910, complete in this genome)]
1) Chorismate <=> Prephenate (R01715, EC 5.4.99.5). Catalysed by chorismate mutase: 122075671, 122079479, 122083659.
2) Prephenate => L-Arogenate. Oxaloacetate + L-Arogenate <=> L-Aspartate + Prephenate (R01731, EC 2.6.1.78). Catalysed by bifunctional aspartate aminotransferase and glutamate/aspartate-prephenate aminotransferase: 122071457, 122072807. Alternatively: L-Arogenate + 2-Oxoglutarate <=> Prephenate + L-Glutamate (R07276, EC 2.6.1.79). Catalysed by bifunctional aspartate aminotransferase and glutamate/aspartate-prephenate aminotransferase: 122071457, 122072807.
3) L-Arogenate => L-Phenylalanine. L-Arogenate <=> L-Phenylalanine + H2O + CO2 (R00691, EC 4.2.1.51, 4.2.1.91). Catalysed by arogenate/prephenate dehydratase: 122057220, 122058609, 122059105, 122072271, 122080652, 122082664, 122089528, 122093397.

[Serine biosynthesis, glycerate-3P => serine (module M00020, complete in this genome)]
1) 3-Phospho-D-glycerate <=> 3-Phosphonooxypyruvate. 3-Phospho-D-glycerate + NAD+ <=> 3-Phosphonooxypyruvate + NADH + H+ (R01513, EC 1.1.1.95). Catalysed by D-3-phosphoglycerate dehydrogenase / 2-oxoglutarate reductase: 122068379, 122068815, 122074534, 122079981, 122084425.
2) 3-Phosphonooxypyruvate <=> O-Phospho-L-serine. O-Phospho-L-serine + 2-Oxoglutarate <=> 3-Phosphonooxypyruvate + L-Glutamate (R04173, EC 2.6.1.52). Catalysed by phosphoserine aminotransferase: 122087626.
3) O-Phospho-L-serine => L-Serine. O-Phospho-L-serine + H2O <=> L-Serine + Orthophosphate (R00582, EC 3.1.3.3). Catalysed by phosphoserine phosphatase: 122092102.

[Proline biosynthesis, glutamate => proline (module M00015, complete in this genome)]
1) L-Glutamate => L-Glutamyl 5-phosphate. ATP + L-Glutamate <=> ADP + L-Glutamyl 5-phosphate (R00239, EC 2.7.2.11). Catalysed by delta-1-pyrroline-5-carboxylate synthetase: 122058224, 122087312.
2) L-Glutamyl 5-phosphate => L-Glutamate 5-semialdehyde. L-Glutamate 5-semialdehyde + Orthophosphate + NADP+ <=> L-Glutamyl 5-phosphate + NADPH + H+ (R03313, EC 1.2.1.41). Catalysed by delta-1-pyrroline-5-carboxylate synthetase: 122058224, 122087312.
3) L-Glutamate 5-semialdehyde => (S)-1-Pyrroline-5-carboxylate. L-Glutamate 5-semialdehyde <=> (S)-1-Pyrroline-5-carboxylate + H2O (R03314). Non-enzymatic.
4) (S)-1-Pyrroline-5-carboxylate => L-Proline. L-Proline + NADP+ <=> (S)-1-Pyrroline-5-carboxylate + NADPH + H+ (R01251, EC 1.5.1.2). Catalysed by pyrroline-5-carboxylate reductase: 122065232, 122070805.

[Arginine biosynthesis, ornithine => arginine (module M00844, complete in this genome)]
1) Carbamoyl phosphate + L-Ornithine => L-Citrulline. Carbamoyl phosphate + L-Ornithine <=> Orthophosphate + L-Citrulline (R01398, EC 2.1.3.3). Catalysed by ornithine carbamoyltransferase: 122076717.
2) L-Citrulline + L-Aspartate => N-(L-Arginino)succinate. ATP + L-Citrulline + L-Aspartate <=> AMP + Diphosphate + N-(L-Arginino)succinate (R01954, EC 6.3.4.5). Catalysed by argininosuccinate synthase: 122063028, 122072578.
3) N-(L-Arginino)succinate => L-Arginine + Fumarate. N-(L-Arginino)succinate <=> Fumarate + L-Arginine (R01086, EC 4.3.2.1). Catalysed by argininosuccinate lyase: 122075532, 122076147.

[Cysteine biosynthesis, serine => cysteine (module M00021, complete in this genome)]
1) L-Serine => O-Acetyl-L-serine. L-Serine + Acetyl-CoA <=> O-Acetyl-L-serine + CoA (R00586, EC 2.3.1.30). Catalysed by serine O-acetyltransferase: 122058058, 122059292, 122078533, 122083289, 122092781.
2) O-Acetyl-L-serine + Hydrogen sulfide => L-Cysteine. O-Acetyl-L-serine + Hydrogen sulfide <=> L-Cysteine + Acetate (R00897, EC 2.5.1.47). Catalysed by cysteine synthase: 122089975, 122092054, 122093167, 122094268; L-3-cyanoalanine synthase/ cysteine synthase: 122066723, 122075314, 122075315.

[Phenylalanine biosynthesis, chorismate => phenylpyruvate => phenylalanine (module M00024, partly present)]
1) Chorismate => Prephenate. Reaction R01715 (122075671, 122079479, 122083659), as in step 1 of module M00910.
2) Prephenate => Phenylpyruvate. Prephenate <=> Phenylpyruvate + H2O + CO2 (R01373, EC 4.2.1.51, 4.2.1.91). Catalysed by arogenate/prephenate dehydratase: 122057220, 122058609, 122059105, 122072271, 122080652, 122082664, 122089528, 122093397.
3) Phenylpyruvate => L-Phenylalanine. L-Phenylalanine + 2-Oxoglutarate <=> Phenylpyruvate + L-Glutamate (R00694, EC 2.6.1.1, 2.6.1.9). Catalysed by aspartate aminotransferase, chloroplastic: 122057079; histidinol-phosphate aminotransferase: 122074954; aspartate aminotransferase, cytoplasmic: 122061623; aspartate aminotransferase, mitochondrial: 122063455, 122066993; bifunctional aspartate aminotransferase and glutamate/aspartate-prephenate aminotransferase: 122071457, 122072807.

[Isoleucine biosynthesis, pyruvate => 2-oxobutanoate (module M00535, partly present)]
1) Pyruvate => (R)-2-Methylmalate. Reaction R07399. No gene is listed for this step.
2) (R)-2-Methylmalate => 2-Methylmaleate. (R)-2-Methylmalate <=> 2-Methylmaleate + H2O (R03896, EC 4.2.1.35). Catalysed by 3-isopropylmalate/(R)-2-methylmalate dehydratase large subunit: 122077108; 3-isopropylmalate/(R)-2-methylmalate dehydratase small subunit: 122080788, 122083292, 122093619.
3) 2-Methylmaleate => D-erythro-3-Methylmalate. 2-Methylmaleate + H2O <=> D-erythro-3-Methylmalate (R03898, EC 4.2.1.35). Catalysed by 3-isopropylmalate/(R)-2-methylmalate dehydratase large subunit: 122077108; 3-isopropylmalate/(R)-2-methylmalate dehydratase small subunit: 122080788, 122083292, 122093619.
4) D-erythro-3-Methylmalate => 2-Oxobutanoate. 2-Oxobutanoate + CO2 + NADH + H+ <=> D-erythro-3-Methylmalate + NAD+ (R00994, EC 1.1.1.85). Catalysed by 3-isopropylmalate dehydrogenase: 122079604.

[Further reactions]
* N-Acetyl-L-citrulline => L-Citrulline. N-Acetyl-L-citrulline + H2O <=> Acetate + L-Citrulline (R09107, EC 3.5.1.16). Catalysed by acetylornithine deacetylase: 122069294, 122073147.
* L-Threonine => 2-Oxobutanoate. L-Threonine <=> 2-Oxobutanoate + Ammonia (R00996, EC 4.3.1.19). Catalysed by threonine dehydratase: 122058420.
* L-Methionine => S-Adenosyl-L-methionine. Orthophosphate + Diphosphate + S-Adenosyl-L-methionine <=> ATP + L-Methionine + H2O (R00177, EC 2.5.1.6). Catalysed by S-adenosylmethionine synthetase: 122058023, 122058196, 122074596, 122082595, 122091885.
* L-Arginine => L-Ornithine + Urea. L-Arginine + H2O <=> L-Ornithine + Urea (R00551, EC 3.5.3.1). Catalysed by arginase: 122066549, 122087461.
* O-Phospho-L-homoserine => L-Threonine. O-Phospho-L-homoserine + H2O <=> L-Threonine + Orthophosphate (R01466, EC 4.2.3.1). Catalysed by threonine synthase: 122068654, 122083143.
* D-Fructose 6-phosphate <=> D-Fructose 1,6-bisphosphate. ATP + D-Fructose 6-phosphate <=> ADP + D-Fructose 1,6-bisphosphate (R00756, EC 2.7.1.11). Catalysed by 6-phosphofructokinase 1: 122059366, 122077189, 122084486, 122084774, 122086868, 122092114, 122092360, 122092673.
* D-Fructose 1,6-bisphosphate <=> D-Glyceraldehyde 3-phosphate. D-Fructose 1,6-bisphosphate <=> Glycerone phosphate + D-Glyceraldehyde 3-phosphate (R01068, EC 4.1.2.13). Catalysed by fructose-bisphosphate aldolase, class I: 122065625, 122065989, 122066163, 122082385, 122083383, 122086949, 122088023, 122093714, 122094746.
* 3-(4-Hydroxyphenyl)pyruvate => L-Tyrosine. L-Tyrosine + 2-Oxoglutarate <=> 3-(4-Hydroxyphenyl)pyruvate + L-Glutamate (R00734, EC 2.6.1.1, 2.6.1.9). Catalysed by aspartate aminotransferase, chloroplastic: 122057079; histidinol-phosphate aminotransferase: 122074954; aspartate aminotransferase, cytoplasmic: 122061623; aspartate aminotransferase, mitochondrial: 122063455, 122066993; bifunctional aspartate aminotransferase and glutamate/aspartate-prephenate aminotransferase: 122071457, 122072807.
* L-Arogenate => L-Tyrosine. L-Arogenate + NADP+ <=> L-Tyrosine + CO2 + NADPH + H+ (R00733, EC 1.3.1.78). Catalysed by arogenate dehydrogenase (NADP+), plant: 122057600, 122058481, 122059402, 122066903, 122081462.
* D-Ribose 5-phosphate => 5-Phospho-alpha-D-ribose 1-diphosphate. ATP + D-Ribose 5-phosphate <=> AMP + 5-Phospho-alpha-D-ribose 1-diphosphate (R01049, EC 2.7.6.1). Catalysed by ribose-phosphate pyrophosphokinase: 122058204, 122060044.
* 3-Methyl-2-oxobutanoic acid => alpha-Isopropylmalate. alpha-Isopropylmalate + CoA <=> Acetyl-CoA + 3-Methyl-2-oxobutanoic acid + H2O (R01213, EC 2.3.3.13). Catalysed by 2-isopropylmalate synthase: 122063201, 122068882, 122082591, 122091465.
* alpha-Isopropylmalate => (2R,3S)-3-Isopropylmalate. (2R,3S)-3-Isopropylmalate <=> alpha-Isopropylmalate (R10170, EC 4.2.1.33). Catalysed by 3-isopropylmalate/(R)-2-methylmalate dehydratase large subunit: 122077108; 3-isopropylmalate/(R)-2-methylmalate dehydratase small subunit: 122080788, 122083292, 122093619.
* (2R,3S)-3-Isopropylmalate => 4-Methyl-2-oxopentanoate. (2R,3S)-3-Isopropylmalate + NAD+ <=> 4-Methyl-2-oxopentanoate + CO2 + NADH + H+ (R10052, EC 1.1.1.85). Catalysed by 3-isopropylmalate dehydrogenase: 122079604.
* L-Aspartate <=> Oxaloacetate. L-Aspartate + 2-Oxoglutarate <=> Oxaloacetate + L-Glutamate (R00355, EC 2.6.1.1). Catalysed by aspartate aminotransferase, chloroplastic: 122057079; aspartate aminotransferase, cytoplasmic: 122061623; aspartate aminotransferase, mitochondrial: 122063455, 122066993.
* L-Aspartate => L-Asparagine. ATP + L-Aspartate + L-Glutamine + H2O <=> AMP + Diphosphate + L-Asparagine + L-Glutamate (R00578, EC 6.3.5.4). Catalysed by asparagine synthase (glutamine-hydrolysing): 122062293, 122074029, 122085808, 122090107.
* L-Glutamate => L-Glutamine. ATP + L-Glutamate + Ammonia <=> ADP + Orthophosphate + L-Glutamine (R00253, EC 6.3.1.2). Catalysed by glutamine synthetase: 122057031, 122071002, 122084592, 122087319.
* L-Threonine <=> Glycine. L-Threonine <=> Glycine + Acetaldehyde (R00751, EC 4.1.2.48). Catalysed by threonine aldolase: 122093417.
* Glycine <=> L-Serine. 5,10-Methylenetetrahydrofolate + Glycine + H2O <=> Tetrahydrofolate + L-Serine (R00945, EC 2.1.2.1). Catalysed by glycine hydroxymethyltransferase: 122057455, 122059930, 122070397, 122073845, 122075490, 122084376, 122090732.
* L-Serine => Pyruvate. L-Serine <=> Pyruvate + Ammonia (R00220, EC 4.3.1.19). Catalysed by threonine dehydratase: 122058420.
* 2-Oxoglutarate <=> L-Glutamate. L-Alanine + 2-Oxoglutarate <=> Pyruvate + L-Glutamate (R00258, EC 2.6.1.2). Catalysed by alanine transaminase: 122064080; glutamate--glyoxylate aminotransferase: 122061852.
* (S)-1-Pyrroline-5-carboxylate => L-Proline. L-Proline + NAD+ <=> (S)-1-Pyrroline-5-carboxylate + NADH + H+ (R01248, EC 1.5.1.2). Catalysed by pyrroline-5-carboxylate reductase: 122065232, 122070805.
* O-Phospho-L-serine => L-Cysteine. O-Phospho-L-serine + Hydrogen sulfide <=> L-Cysteine + Orthophosphate (R07274, EC 2.5.1.47). Catalysed by cysteine synthase: 122089975, 122092054, 122093167, 122094268.
* O-Acetyl-L-serine => S-Sulfo-L-cysteine. O-Acetyl-L-serine + Thiosulfate <=> S-Sulfo-L-cysteine + Acetate (R03132, EC 2.5.1.144). Catalysed by S-sulfo-L-cysteine synthase (O-acetyl-L-serine-dependent): 122067276.
* L-Histidinol => L-Histidine. L-Histidinol + 2 NAD+ + H2O <=> L-Histidine + 2 NADH + 2 H+ (R01158, EC 1.1.1.23). Catalysed by histidinol dehydrogenase: 122079880.
* L-Leucine <=> 4-Methyl-2-oxopentanoate. L-Leucine + 2-Oxoglutarate <=> 4-Methyl-2-oxopentanoate + L-Glutamate (R01090, EC 2.6.1.42). Catalysed by branched-chain amino acid aminotransferase: 122065004, 122066127, 122071864, 122087601.

[Other genes on the map]
* 122062882: glutamate synthase 1 [NADH], chloroplastic-like [K00264; EC 1.4.1.14]
* 122081042: glutamate synthase 1 [NADH], chloroplastic isoform X1 [K00264; EC 1.4.1.14]

[Modules complete in this genome]
* Lysine biosynthesis, DAP aminotransferase pathway, aspartate => lysine (M00527)
* Valine/isoleucine biosynthesis, pyruvate => valine / 2-oxobutanoate => isoleucine (M00019)
* Serine biosynthesis, glycerate-3P => serine (M00020)
* Cysteine biosynthesis, serine => cysteine (M00021)
* Shikimate pathway, phosphoenolpyruvate + erythrose-4P => chorismate (M00022)
* Tryptophan biosynthesis, chorismate => tryptophan (M00023)
* Histidine biosynthesis, PRPP => histidine (M00026)
* Ornithine biosynthesis, glutamate => ornithine (M00028)
* Tyrosine biosynthesis, chorismate => arogenate => tyrosine (M00040)
* Citrate cycle, first carbon oxidation, oxaloacetate => 2-oxoglutarate (M00010)
* Glycolysis, core module involving three-carbon compounds (M00002)
* PRPP biosynthesis, ribose-5P => PRPP (M00005)
* Pentose phosphate pathway, non-oxidative phase, fructose-6P => ribose-5P (M00007)
* Proline biosynthesis, glutamate => proline (M00015)
* Methionine biosynthesis, aspartate => homoserine => methionine (M00017)
* Threonine biosynthesis, aspartate => homoserine => threonine (M00018)
* Isoleucine biosynthesis, threonine => 2-oxobutanoate => isoleucine (M00570)
* Leucine biosynthesis, 2-oxoisovalerate => 2-oxoisocaproate (M00432)
* Arginine biosynthesis, ornithine => arginine (M00844)
* Phenylalanine biosynthesis, chorismate => arogenate => phenylalanine (M00910)
